# Nucleotide excision repair - Pseudomonas aeruginosa PAO1-VE2
KEGG pathway paei03420
Organism: Pseudomonas aeruginosa PAO1-VE2 (Prokaryotes > Bacteria > other Gammaproteobacteria > Pseudomonas)
Derived from the reference map by orthology, which does not show that the pathway is active here.
Class: Genetic Information Processing > Replication and repair

Nucleotide excision repair (NER) is a mechanism to recognize and repair bulky DNA damage caused by compounds, environmental carcinogens, and exposure to UV-light. In humans hereditary defects in the NER pathway are linked to at least three diseases: xeroderma pigmentosum (XP), Cockayne syndrome (CS), and trichothiodystrophy (TTD). The repair of damaged DNA involves at least 30 polypeptides within two different sub-pathways of NER known as transcription-coupled repair (TCR-NER) and global genome repair (GGR-NER). TCR refers to the expedited repair of lesions located in the actively transcribed strand of genes by RNA polymerase II (RNAP II). In GGR-NER the first step of damage recognition involves XPC-hHR23B complex together with XPE complex (in prokaryotes, uvrAB complex). The following steps of GGR-NER and TCR-NER are similar.

Genes
* mfd (N296_3108): transcription-repair coupling factor [K03723; EC 5.6.2.4]
* uvrA (N296_4366): excinuclease ABC subunit A [K03701]
* uvrB (N296_3251): excinuclease ABC subunit B [K03702]
* uvrC (N296_2664): excinuclease ABC subunit C [K03703]
* N296_1997: hypothetical protein [K03657; EC 5.6.2.4]
* uvrD (N296_5631): DNA helicase II [K03657; EC 5.6.2.4]
* polA (N296_5680): DNA polymerase I [K02335; EC 2.7.7.7]
* ligA (N296_1571): DNA ligase, NAD-dependent [K01972; EC 6.5.1.2]
* N296_1924: DEAD_2 family protein [K10844; EC 5.6.2.3]
